One subsystem of AGORA2 Escherichia coli UMNF18, a genome-scale metabolic model of Escherichia coli UMNF18, version 2.01: 14 reactions and 14 genes.

reaction | equation | compartment | EC | gene rule | PMID
4-amino-5-hydroxymethyl-2-methylpyrimidine synthetase | 5-amino-1-(5-phospho-D-ribosyl)imidazole + H2O -> 4-Amino-5-hydroxymethyl-2-methylpyrimidine + glycolaldehyde + 0.5 O2 + phosphate | cytosol | - | UMNF18_RS03995 | -
hydroxymethylpyrimidine kinase (ATP) | 4-Amino-5-hydroxymethyl-2-methylpyrimidine + ATP -> 4-Amino-2-methyl-5-phosphomethylpyrimidine + ADP + H+ | cytosol | 2.7.1.49 | UMNF18_RS14145 | -
phosphomethylpyrimidine kinase | 4-Amino-2-methyl-5-phosphomethylpyrimidine + ATP -> 2-Methyl-4-amino-5-hydroxymethylpyrimidine diphosphate + ADP | cytosol | 2.7.4.7 | 1050617.5.2626_18.peg | -
thiamine-phosphate diphosphorylase | 2-Methyl-4-amino-5-hydroxymethylpyrimidine diphosphate + 4-Methyl-5-(2-phosphoethyl)-thiazole + H+ -> Diphosphate + Thiamin monophosphate | cytosol | 2.5.1.3 | UMNF18_RS04000 | -
Thiamin Phosphatase | H2O + Thiamin monophosphate -> phosphate + Thiamin | cytosol | 3.1.3.1, 3.1.3.100, 3.1.3.2 | - | -
thiamine kinase | ATP + Thiamin -> ADP + H+ + Thiamin monophosphate | cytosol | 2.7.1.89 | UMNF18_RS20100 | -
thiamine-phosphate kinase | ATP + Thiamin monophosphate -> ADP + Thiamine diphosphate | cytosol | 2.7.4.16 | UMNF18_RS24150 | -
Thiamine-phosphate diphosphorylase | 2-Methyl-4-amino-5-hydroxymethylpyrimidine diphosphate + 4-Methyl-5-[2-(phosphonooxy)ethyl]-1,3-thiazole-2-carboxylate + 2 H+ <-> CO2 + Diphosphate + Thiamin monophosphate | cytosol | - | 1050617.5.4835_5.peg | -
4-amino-2-methyl-5-phosphomethylpyrimidine synthetase | 5-amino-1-(5-phospho-D-ribosyl)imidazole + H2O + NAD+ -> 4-Amino-2-methyl-5-phosphomethylpyrimidine + 2 Formate + 3 H+ + NADH | cytosol | - | - | -
4-amino-2-methyl-5-phosphomethylpyrimidine synthetase | 5-amino-1-(5-phospho-D-ribosyl)imidazole + S-Adenosyl-L-methionine -> 4-Amino-2-methyl-5-phosphomethylpyrimidine + carbon monoxide + 5-Deoxyadenosine + Formate + 2 H+ + L-methionine | cytosol | - | 1050617.5.4836_16.peg | -
hydroxyethylthiazole kinase | 4-Methyl-5-(2-hydroxyethyl)-thiazole + ATP -> 4-Methyl-5-(2-phosphoethyl)-thiazole + ADP + H+ | cytosol | 2.7.1.50 | UMNF18_RS14140 | -
tRNA uracil 4-sulfurtransferase | Adenylyl-[ThiS protein] + S-sulfanylcysteine-[IscS protein] + NADPH <-> AMP + HS-[IscS protein] + NADP+ + Thiocarboxy-[ThiS protein] | cytosol | - | 1050617.5.394_15.peg | -
Thiazole synthase | 1-deoxy-D-xylulose 5-phosphate + Iminoglycine + Thiocarboxy-[ThiS protein] <-> 2-[(2R,5Z)-2-Carboxy-4-methylthiazol-5(2H)-ylidene]ethyl phosphate + 2 H2O + H+ + [ThiS protein] | cytosol | - | 1050617.5.4832.peg | -
thiazole phosphate synthesis | ATP + L-cysteine + 1-deoxy-D-xylulose 5-phosphate + L-tyrosine -> 4-Hydroxy-benzyl alcohol + 4-Methyl-5-(2-phosphoethyl)-thiazole + L-alanine + AMP + CO2 + H2O + H+ + Diphosphate | cytosol | - | unknown genes and UMNF18_RS04015 and UMNF18_RS04005 and unknown gene and UMNF18_RS04010 | -

Genes: UMNF18_RS03995, 1050617.5.4836_16.peg, 1050617.5.4832.peg, UMNF18_RS14140, UMNF18_RS14145, 1050617.5.2626_18.peg, 1050617.5.394_15.peg, UMNF18_RS04015, UMNF18_RS04005, UMNF18_RS04010, UMNF18_RS20100, UMNF18_RS24150, UMNF18_RS04000, 1050617.5.4835_5.peg

Subsystem: Thiamine metabolism